Lactobacillus delbrueckii subsp. lactis (Tjmoutinho/Lactobacillus): genome-scale metabolic model of Lactobacillus delbrueckii subsp. lactis
File 29397.19.xml in the GitHub repository Tjmoutinho/Lactobacillus.

The model has 992 reactions, 1072 metabolites and 464 genes. Metabolites by compartment: cytosol 979, extracellular 93.
The model file names no subsystems; reactions are grouped by the subsystem or pathway that their identifiers have in BiGG, VMH, KEGG or MetaCyc, so a group may be only a fragment of its pathway.

Subsystems (reactions, genes):
- Reactions with no subsystem: 267, 183
- Transport: 94, 67
- Exchange and demand reactions: 94, 0
- Purine metabolism: 48, 34
- Pyrimidine metabolism: 40, 37
- Glycolysis / Gluconeogenesis: 19, 21
- Glycine, serine and threonine metabolism: 18, 17
- Fatty acid biosynthesis: 18, 4
- Porphyrin and chlorophyll metabolism: 16, 2
- Arginine and proline metabolism: 15, 10
- Cysteine and methionine metabolism: 14, 12
- Galactose metabolism: 13, 16
- Folate biosynthesis: 12, 7
- Amino sugar and nucleotide sugar metabolism: 12, 10
- Pentose phosphate pathway: 12, 11
- Pantothenate and CoA biosynthesis: 10, 5
- Alanine, aspartate and glutamate metabolism: 10, 9
- Nicotinate and nicotinamide metabolism: 10, 8
- One carbon pool by folate: 10, 6
- Starch and sucrose metabolism: 9, 10
- Glycerophospholipid metabolism: 9, 12
- Terpenoid backbone biosynthesis: 9, 8
- Riboflavin metabolism: 8, 5
- Pyruvate metabolism: 8, 12
- Peptidoglycan biosynthesis: 7, 5
- Lysine biosynthesis: 7, 4
- Vitamin B6 metabolism: 7, 5
- Fructose and mannose metabolism: 7, 8
- Pentose and glucuronate interconversions: 7, 7
- Naphthalene degradation: 7, 3
- Streptomycin biosynthesis: 6, 7
- Propanoate metabolism: 6, 6
- Primary bile acid biosynthesis: 6, 3
- Fatty acid elongation: 6, 1
- Anthocyanin biosynthesis: 6, 1
- Histidine metabolism: 6, 7
- Ubiquinone and other terpenoid-quinone biosynthesis: 6, 0
- Tryptophan metabolism: 5, 2
- Phenylalanine, tyrosine and tryptophan biosynthesis: 5, 6
- Atrazine degradation: 4, 3
- Retinol metabolism: 4, 3
- Glyoxylate and dicarboxylate metabolism: 4, 3
- Valine, leucine and isoleucine degradation: 4, 2
- Thiamine metabolism: 4, 4
- Tyrosine metabolism: 4, 5
- Sphingolipid metabolism: 3, 2
- Geraniol degradation: 3, 1
- Chloroalkane and chloroalkene degradation: 3, 3
- Drug metabolism - cytochrome P450: 3, 2
- Benzoate degradation: 3, 2
- D-Glutamine and D-glutamate metabolism: 3, 3
- Limonene and pinene degradation: 2, 1
- Methane metabolism: 2, 5
- beta-Alanine metabolism: 2, 2
- Ascorbate and aldarate metabolism: 2, 2
- Taurine and hypotaurine metabolism: 2, 2
- Phenylalanine metabolism: 2, 3
- Fatty Acid Degradation: 2, 3
- Steroid biosynthesis: 2, 1
- Carbon fixation in photosynthetic organisms: 2, 2
- Ether lipid metabolism: 2, 1
- superpathway of chorismate metabolism: 2, 1
- Polycyclic aromatic hydrocarbon degradation: 2, 1
- Lysine degradation: 2, 1
- Glutathione metabolism: 2, 3
- D-Alanine metabolism: 2, 2
- Carotenoid biosynthesis: 2, 3
- Glycerolipid metabolism: 2, 3
- Glycosphingolipid biosynthesis - ganglio series: 2, 2
- Zeatin biosynthesis: 2, 1
- Drug metabolism - other enzymes: 2, 2
- glycine betaine biosynthesis IV (from glycine): 2, 0
- S-adenosyl-L-methionine cycle I: 1, 1
- homospermidine biosynthesis: 1, 1
- (aminomethyl)phosphonate degradation: 1, 1
- Tropane, piperidine and pyridine alkaloid biosynthesis: 1, 1
- Phosphonate and phosphinate metabolism: 1, 1
- pyruvate fermentation to opines: 1, 1
- poly(ribitol phosphate) wall teichoic acid biosynthesis I (B. subtilis): 1, 1
- fructan biosynthesis: 1, 1
- glycerol degradation I: 1, 2
- citrate lyase activation: 1, 1
- Inositol phosphate metabolism: 1, 1
- Clavulanic acid biosynthesis: 1, 1
- Synthesis and degradation of ketone bodies: 1, 1
- Flavone and flavonol biosynthesis: 1, 1
- Butanoate metabolism: 1, 1
- rubber biosynthesis: 1, 1
- Nitrogen metabolism: 1, 1
- sophoraflavanone G biosynthesis: 1, 1
- glycerol degradation V: 1, 3
- heterolactic fermentation: 1, 1
- ATP biosynthesis: 1, 5
- Citrate cycle (TCA cycle): 1, 1
- Lipopolysaccharide biosynthesis: 1, 1
- superpathway of methylglyoxal degradation: 1, 4
- dibenzothiophene desulfurization: 1, 1
- lactose degradation II: 1, 1
- Cyanoamino acid metabolism: 1, 1
- Metabolism of xenobiotics by cytochrome P450: 1, 2
- L-methionine salvage from L-homocysteine: 1, 1
- vicianin bioactivation: 1, 2
- L-lysine biosynthesis V: 1, 1
- C5-Branched dibasic acid metabolism: 1, 1
- sedoheptulose bisphosphate bypass: 1, 4
- pentose phosphate pathway (oxidative branch) I: 1, 1
- 2'-deoxymugineic acid phytosiderophore biosynthesis: 1, 1
- superpathway of pentose and pentitol degradation: 1, 2
- L-leucine degradation I: 1, 0
- L-isoleucine degradation I: 1, 0
- enterobacterial common antigen biosynthesis: 1, 0

Biomass reaction GramPositiveBiomass auto biomass: 41.2914 ATP + 0.00793966 NAD + 0.00793966 NADP + 0.00793966 CoA + 0.00793966 FAD + 0.00793966 Pyridoxal phosphate + 0.00793966 S-Adenosyl-L-methionine + 0.261005 L-Glutamate + 0.00793966 Heme + 0.00793966 Mn2+ + 0.409331 Glycine + 0.00793966 Zn2+ + 0.267561 L-Alanine + 0.0424026 GTP + 0.323695 L-Lysine + 0.148326 L-Aspartate + 0.00793966 GSH + 0.00793966 Sulfate + 0.193398 L-Arginine + 0.0261242 CTP + 0.261005 L-Glutamine + 0.216753 L-Serine + 0.00793966 TPP + 0.00793966 Cu2+ + 0.113498 L-Methionine + 0.0282247 UTP + 0.00793966 Ca2+ + 0.0544956 L-Tryptophan + 0.176189 L-Phenylalanine + 41.257 H+ + 0.11104 L-Tyrosine + 0.056954 L-Cysteine + 0.00793966 Tetrahydrofolate + 0.00793966 Cl- + 0.34746 L-Leucine + 0.0136948 dATP + 0.00793966 Putrescine + 0.0819482 L-Histidine + 0.161028 L-Proline + 0.148326 L-Asparagine + 0.00793966 Co2+ + 0.307716 L-Valine + 0.186842 L-Threonine + 0.00793966 Calomide + 0.00793966 10-Formyltetrahydrofolate + 0.00793966 K+ + 0.00793966 Riboflavin + 0.0131788 dGTP + 0.00793966 Mg + 0.00793966 Spermidine + 0.270429 L-Isoleucine + 0.00793966 5-Methyltetrahydrofolate + 0.0131788 dCTP + 0.0136948 TTP + 0.00793966 Siroheme + 0.00180606 Bactoprenyl diphosphate + 0.00793966 Fe2+ + 0.00793966 fe3 + 0.00180606 tcam + 0.00793966 ACP + 0.00793966 2-Demethylmenaquinone 8 + 0.00793966 Menaquinone 8 + 0.00858713 phosphatidylethanolamine dioctadecanoyl + 0.00858713 Phosphatidylglycerol dioctadecanoyl + 0.00793966 Ubiquinone-8 + 0.00180606 Peptidoglycan polymer (n subunits) + 0.00180606 glycerol teichoic acid (n=45), linked, unsubstituted + 0.00180606 glycerol teichoic acid (n=45), linked, D-ala substituted + 0.00180606 glycerol teichoic acid (n=45), linked, glucose substituted + 0.00858713 Diisoheptadecanoylphosphatidylethanolamine + 0.00858713 Dianteisoheptadecanoylphosphatidylethanolamine + 0.00858713 Diisoheptadecanoylphosphatidylglycerol + 0.00858713 Dianteisoheptadecanoylphosphatidylglycerol + 0.00180606 Stearoyllipoteichoic acid (n=24), linked, unsubstituted + 0.00180606 Isoheptadecanoyllipoteichoic acid (n=24), linked, unsubstituted + 0.00180606 Anteisoheptadecanoyllipoteichoic acid (n=24), linked, unsubstituted + 0.00180606 Stearoyllipoteichoic acid (n=24), linked, glucose substituted + 0.00180606 Isoheptadecanoyllipoteichoic acid (n=24), linked, glucose substituted + 0.00180606 Anteisoheptadecanoyllipoteichoic acid (n=24), linked, glucose substituted + 0.00180606 Stearoyllipoteichoic acid (n=24), linked, N-acetyl-D-glucosamine + 0.00180606 Isoheptadecanoyllipoteichoic acid (n=24), linked, N-acetyl-D-glucosamine + 0.00180606 Anteisoheptadecanoyllipoteichoic acid (n=24), linked, N-acetyl-D-glucosamine + 0.00180606 Stearoyllipoteichoic acid (n=24), linked, D-alanine substituted + 0.00180606 Isoheptadecanoyllipoteichoic acid (n=24), linked, D-alanine substituted + 0.00180606 Anteisoheptadecanoyllipoteichoic acid (n=24), linked, D-alanine substituted + 0.00858713 Stearoylcardiolipin (B. subtilis) + 0.00858713 Isoheptadecanoylcardiolipin (B. subtilis) + 0.00858713 Anteisoheptadecanoylcardiolipin (B. subtilis) + Protein biosynthesis + DNA replication + RNA transcription => 45.354 H2O + 41.257 ADP + 41.2491 Phosphate + 0.184894 PPi + 0.00793966 Dimethylbenzimidazole + 0.00793966 Cobinamide + Biomass + 0.00793966 apo-ACP + 0.00722423 Peptidoglycan polymer (n-1 subunits)